Klebsiella (TobyL98/RP2_gutFBA): Glutathione metabolism
Organism: Klebsiella pneumoniae subsp. pneumoniae MGH 78578
8 reactions and 13 genes.

reaction | equation | compartment | EC | gene rule | PMID
(5-Glutamyl)-peptide:amino-acid 5-glutamyltransferase | L-glutamate(1-) + L-3-Cyanoalanine <-> H2O + gamma-Glutamyl-beta-cyanoalanine | cytosol | - | 272620.3.peg.1779 or 272620.3.peg.3849 | -
(5-Glutamyl)-peptide:amino-acid 5-glutamyltransferase | H+ + L-glutamate(1-) + L-3-Cyanoalanine -> H2O + CO2 + gamma-Glutamyl-3-aminopropiononitrile | cytosol | - | 272620.3.peg.1779 or 272620.3.peg.3849 | -
alanyl aminopeptidase (cys-gly) | H2O + L-cysteinylglycine -> Glycine + L-cysteine | cytosol | 3.4.11.1, 3.4.11.2, 3.4.11.23 | 272620.3.peg.1691 or 272620.3.peg.185 or 272620.3.peg.248 or 272620.3.peg.2862 or 272620.3.peg.4680 or 272620.3.peg.877 or 272620.3.peg.877 or 272620.3.peg.986 | -
Gamma-glutamylcysteine synthetase | L-glutamate(1-) + ATP + L-cysteine -> H+ + phosphate + ADP + gamma-L-Glutamyl-L-cysteine | cytosol | 6.3.2.2 | 272620.3.peg.3024 | -
glutathione synthetase | Glycine + ATP + gamma-L-Glutamyl-L-cysteine -> H+ + phosphate + ADP + Reduced glutathione | cytosol | 6.3.2.3 | 272620.3.peg.3388 | -
glutathione peroxidase | Hydrogen peroxide + 2 Reduced glutathione -> 2 H2O + Oxidized glutathione | cytosol | - | 272620.3.peg.2183 | -
glutathione disulfide reductase | NADP+ + 2 Reduced glutathione <-> H+ + NADPH + Oxidized glutathione | cytosol | - | 272620.3.peg.3909 | -
Gamma-glutamyltransferase | L-glutamate(1-) + L-cysteinylglycine -> H2O + Reduced glutathione | cytosol | - | 272620.3.peg.1779 or 272620.3.peg.3849 | -